Path2Models BMID000000142798: Glycosphingolipid biosynthesis - ganglio series
Organism: Enterobacter cloacae subsp. cloacae ENHKU01
2 reactions and 1 gene.
The model assigns no subsystems; reactions are grouped by the KEGG pathway of their KEGG reaction, so a group may be only a fragment of its pathway. Arrows are two-way because the pipeline did not curate directions.

- H(+) + UDP + beta-D-GalNAc-(1->4)-[alpha-Neu5Ac-(2->3)]-beta-D-Gal-(1->4)-beta-D-Glc-(1<->1')-Cer ⇌ UDP-N-acetyl-alpha-D-galactosamine + alpha-N-acetylneuraminyl-(2->3)-alpha-D-galactosyl-(1->4)-beta-D-glucosyl-(1<->1)-ceramide in the intracellular. (N-Acetylneuraminyl)-galactosylglucosylceramide N-acetylgalactosaminyltransferase (EC 2.4.1.165, 2.4.1.92), encoded by ECENHK_02520.
- H2O + beta-D-GalNAc-(1->4)-[alpha-Neu5Ac-(2->3)]-beta-D-Gal-(1->4)-beta-D-Glc-(1<->1')-Cer ⇌ N-acetyl-D-galactosamine + alpha-N-acetylneuraminyl-(2->3)-alpha-D-galactosyl-(1->4)-beta-D-glucosyl-(1<->1)-ceramide in the intracellular. N-Acetyl-D-galactosaminyl-(N-acetylneuraminyl)-D-galactosyl-D- glucosylceramide N-acetylhexosaminohydrolase (EC 3.2.1.52), encoded by ECENHK_02520.